Bisphenol degradation in Haemophilus somnus (strain 129Pt)
Subsystem of Path2Models BMID000000140223, a genome-scale metabolic model of Haemophilus somnus (strain 129Pt). It holds 3 reactions and 2 genes.
The model assigns no subsystems; reactions are grouped by the KEGG pathway of their KEGG reaction, so a group may be only a fragment of its pathway. Arrows are two-way because the pipeline did not curate directions.

1. R06884 (MNXR16965_i), EC 1.14.13.-
   H2O + 2,2-bis(4-hydroxyphenyl)-1-propanol + NAD(+) <-> H(+) + NADH(2-) + bisphenol A + dioxygen  (intracellular)
   Genes: HS_0680

2. R06891 (MNXR16972_i), EC 1.1.1.-
   H(+) + NADH(2-) + 4'-hydroxyacetophenone <-> 4-(1-hydroxyethyl)phenol + NAD(+)  (intracellular)
   Genes: HS_0021

3. R06890 (MNXR16971_i), EC 1.14.13.-
   H2O + NADP(+) + 4-(1-hydroxyethyl)phenol <-> H(+) + dioxygen + NADPH + 4-ethylphenol  (intracellular)
   Genes: HS_0680

Genes: HS_0680, HS_0021